# Pyruvate to Cytochrome bd Terminal Oxidase Electron Transfer (SMP0511143)

Organism: Bacteroides plebeius
Category: Metabolite Pathway / Metabolic
Propagated by homology from SMP0122251

## Summary
The reaction of pyruvate to cytochrome bd terminal oxidase electron transfer starts with 2 pyruvate and 2 water molecules reacting in a pyruvate oxidase resulting in the release of 4 electrons into the inner membrane, and releasing 2 carbon dioxide molecules , 2 acetate and 4 hydrogen ion into the cytosol. 2 ubiquinone,4 hydrogen ion and 4 electron ion react resulting in the release of 2 ubiquinol . The 2 ubiquinol in turn release 4 hydrogen ions into the periplasmic space through a cytochrome bd-I terminal oxidase and releasing 4 electrons through the enzyme. Oxygen and 4 hydrogen ion reacts with the 4 electrons resulting in 2 water molecules.